One subsystem of OptFlux repository model iIT341, a genome-scale metabolic model of Helicobacter pylori 26695: 2 reactions and 3 genes.

- Reduced thioredoxin + UDP => dUDP + H2O + Oxidized thioredoxin in the cytosol. ribonucleoside-diphosphate reductase (UDP) (EC 1.17.4.1), encoded by (HP0680) and (HP0364).
- ATP + dUDP <=> ADP + dUTP in the cytosol. nucleoside-diphosphate kinase (ATP:dUDP) (EC 2.7.4.6), encoded by HP0198.

Genes: HP0198, HP0680, HP0364

Subsystem: dUTP Biosynthesis